One subsystem of SRR9220458.asm1 (Gibbons-Lab/2021_microbiome_course_data), a genome-scale metabolic model of an organism or community that the file does not name: 8 reactions and 2 genes.
The model file names no subsystems; reactions are grouped by the subsystem or pathway that their identifiers have in BiGG, VMH, KEGG or MetaCyc, so a group may be only a fragment of its pathway.

1. NADH hydratase
   H2O + NADH => (R)-NADHX  (cytosol)
   Genes: k141_79_134 (can also be spontaneous)

2. NADHX epimerase
   Adenosine 5'-(3-{5-[(2S)-5-carbamoyl-2-hydroxy-3,4-dihydropyridin-1-yl]-5-deoxy-?-D-ribofuranosyl} dihydrogen diphosphate) <=> (R)-NADHX  (cytosol)
   Genes: k141_567_97

3. NADH hydratase
   H2O + NADH => Adenosine 5'-(3-{5-[(2S)-5-carbamoyl-2-hydroxy-3,4-dihydropyridin-1-yl]-5-deoxy-?-D-ribofuranosyl} dihydrogen diphosphate)  (cytosol)
   Genes: k141_79_134 (can also be spontaneous)

4. NADHX dehydratase
   ADP + Adenosine 5'-(3-{5-[(2S)-5-carbamoyl-2-hydroxy-3,4-dihydropyridin-1-yl]-5-deoxy-?-D-ribofuranosyl} dihydrogen diphosphate) => AMP + H+ + NADH + Phosphate  (cytosol)
   Genes: k141_567_97

5. NADPH hydratase
   H2O + NADPH => (R)-NADPHX  (cytosol)
   Genes: k141_79_134 (can also be spontaneous)

6. NADPHX epimerase
   (R)-NADPHX <=> (S)-NADPHX  (cytosol)
   Genes: k141_567_97

7. NADPHX dehydratase
   ADP + (S)-NADPHX => AMP + H+ + NADPH + Phosphate  (cytosol)
   Genes: k141_567_97

8. NADPH hydratase
   H2O + NADPH => (S)-NADPHX  (cytosol)
   Genes: k141_79_134 (can also be spontaneous)

Genes: k141_79_134, k141_567_97

Subsystem: Metabolite Repair